# Cardiolipin Biosynthesis CL(8:0/i-12:0/a-13:0/a-15:0) (SMP0374814)

Organism: Homo sapiens
Category: Metabolite Pathway / Metabolic

## Description
Cardiolipin (CL) is an important component of the inner mitochondrial membrane where it constitutes about 20% of the total lipid composition. It is essential for the optimal function of numerous enzymes that are involved in mitochondrial energy metabolism (Wikipedia). Cardiolipin biosynthesis occurs mainly in the mitochondria, but there also exists an alternative synthesis route for CDP-diacylglycerol that takes place in the endoplasmic reticulum. This second route may supplement this pathway. All membrane-localized enzymes are coloured dark green in the image. First, dihydroxyacetone phosphate (or glycerone phosphate) from glycolysis is used by the cytosolic enzyme glycerol-3-phosphate dehydrogenase [NAD(+)] to synthesize sn-glycerol 3-phosphate. Second, the mitochondrial outer membrane enzyme glycerol-3-phosphate acyltransferase esterifies an acyl-group to the sn-1 position of sn-glycerol 3-phosphate to form 1-acyl-sn-glycerol 3-phosphate (lysophosphatidic acid or LPA). Third, the enzyme 1-acyl-sn-glycerol-3-phosphate acyltransferase converts LPA into phosphatidic acid (PA or 1,2-diacyl-sn-glycerol 3-phosphate) by esterifying an acyl-group to the sn-2 position of the glycerol backbone. PA is then transferred to the inner mitochondrial membrane to continue cardiolipin synthesis. Fourth, magnesium-dependent phosphatidate cytidylyltransferase catalyzes the conversion of PA into CDP-diacylglycerol. Fifth, CDP-diacylglycerol--glycerol-3-phosphate 3-phosphatidyltransferase synthesizes phosphatidylglycerophosphate (PGP). Sixth, phosphatidylglycerophosphatase and protein-tyrosine phosphatase dephosphorylates PGP to form phosphatidylglycerol (PG). Last, cardiolipin synthase catalyzes the synthesis of cardiolipin by transferring a phosphatidyl group from a second CDP-diacylglycerol to PG. It requires a divalent metal cation cofactor.

## Reactions among these elements
1. Dihydroxyacetone phosphate + NADH => Glycerol 3-phosphate + NAD; catalysed by Glycerol-3-phosphate dehydrogenase [NAD(+)], cytoplasmic (GPD1)
2. Octanoyl-CoA + Glycerol 3-phosphate => Coenzyme A + LysoPA(8:0/0:0); catalysed by Glycerol-3-phosphate acyltransferase (GPAM)
3. LysoPA(8:0/0:0) + Isododecanoyl-CoA => Coenzyme A + PA(8:0/i-12:0); catalysed by 1-Acyl-sn-glycerol-3-phosphate acyltransferase epsilon

## Proteins
Glycerol-3-phosphate dehydrogenase [NAD(+)], cytoplasmic (GPD1, P21695); 1-Acyl-sn-glycerol-3-phosphate acyltransferase epsilon (AGPAT5, Q9NUQ2); Phosphatidate cytidylyltransferase 2 (CDS2, O95674); CDP-diacylglycerol--glycerol-3-phosphate 3-phosphatidyltransferase, mitochondrial (PGS1, Q32NB8); Phosphatidylglycerophosphatase and protein-tyrosine phosphatase 1 (PTPMT1, Q8WUK0); Cardiolipin synthase (CRLS1, Q9UJA2); Glycerol-3-phosphate acyltransferase

## Genes in the diagram
GPAM

## Metabolites
CDP-DG(a-13:0/a-15:0); Coenzyme A; Cytidine monophosphate; Cytidine triphosphate; Dihydroxyacetone phosphate; Glycerol 3-phosphate; Hydrogen Ion; Isododecanoyl-CoA; LysoPA(8:0/0:0); NAD; NADH; Octanoyl-CoA; PA(8:0/i-12:0); PG(16:0/16:0); Phosphate; Pyrophosphate; Water

## References
PMID 16678169, PMID 21173190, PMID 22409430, PMID 16460752, PMID 24549054, PMID 7772607, PMID 14702039, PMID 17974005